A KEGG organism pathway
Organism: Clostridium sp. SY8519 (Prokaryotes > Bacteria > Clostridia > Clostridium)
Projected from a reference pathway through KEGG orthologs, so not all of it need apply to this organism.
Only part of this genome's gene assignments is listed here.

Genes
- CXIVA_02690: hypothetical protein [K04077; EC 5.6.1.7]
- HtpG (CXIVA_21390): molecular chaperone HtpG [K04079]

The pathway described above: Integrated stress response (ISR) signaling pathway - Clostridium sp. SY8519
KEGG pathway cls04156
Class: Cellular Processes > Cell growth and death
